bin_151 (hariszaf/microbetag): Murein Biosynthesis
Organism: an organism or community that the file does not name
11 reactions and 6 genes.
The model file names no subsystems; reactions are grouped by the subsystem or pathway that their identifiers have in BiGG, VMH, KEGG or MetaCyc, so a group may be only a fragment of its pathway.

1. Murein polymerizing transglycosylase
   2 Undecaprenyl-diphospho-N-acetylmuramoyl-(N-acetylglucosamine)-L-ala-D-glu-meso-2,6-diaminopimeloyl-D-ala-D-ala [cytosol] -> 2 H+ [cytosol] + Two linked disacharide pentapeptide murein units (uncrosslinked, middle of chain) [periplasm] + 2 Undecaprenyl diphosphate [cytosol]
   Genes: bin_151_peg_1405 or bin_151_peg_2435 or bin_151_peg_968

2. Murein crosslinking transpeptidase 1A:(A2pm->D-ala) (periplasm)
   Two linked disacharide pentapeptide murein units (uncrosslinked, middle of chain) -> D-Alanine + Two disacharide linked murein units, pentapeptide crosslinked tetrapeptide (A2pm->D-ala) (middle of chain)  (periplasm)
   Genes: bin_151_peg_1777

3. Murein D,D-carboxypeptidase (murein5px4p) (periplasm), EC 3.4.16.4
   H2O + Two disacharide linked murein units, pentapeptide crosslinked tetrapeptide (A2pm->D-ala) (middle of chain) -> D-Alanine + Two disacharide linked murein units, tetrapeptide corsslinked tetrapeptide (A2pm->D-ala) (middle of chain)  (periplasm)
   Genes: bin_151_peg_2551

4. Murein crosslinking transpeptidase 1B:(A2pm->A2pm) (periplasm)
   Two linked disacharide pentapeptide murein units (uncrosslinked, middle of chain) -> D-Alanyl-D-alanine + Two disacharide linked murein units, pentapeptide corsslinked tripeptide (A2pm->A2pm) (middle of chain)  (periplasm)
   Genes: bin_151_peg_1777 or bin_151_peg_2121

5. Murein L,D-carboxypeptidase (murein5px3p) (periplasm), EC 3.4.17.13
   H2O + Two disacharide linked murein units, pentapeptide corsslinked tripeptide (A2pm->A2pm) (middle of chain) -> D-Alanyl-D-alanine + Two disacharide linked murein units, tripeptide crosslinked tripeptide (A2pm->A2pm) (middle of chain)  (periplasm)
   Genes: bin_151_peg_2121

6. Murein D,D-carboxypeptidase (murein5p5p) (periplasm), EC 3.4.16.4
   H2O + Two linked disacharide pentapeptide murein units (uncrosslinked, middle of chain) -> D-Alanine + Two linked disacharide pentapeptide and tetrapeptide murein units (uncrosslinked, middle of chain)  (periplasm)
   Genes: bin_151_peg_2551

7. Murein D,D-carboxypeptidase (murein5p4p) (periplasm), EC 3.4.16.4
   H2O + Two linked disacharide pentapeptide and tetrapeptide murein units (uncrosslinked, middle of chain) -> D-Alanine + Two linked disacharide tetrapeptide murein units (uncrosslinked, middle of chain)  (periplasm)
   Genes: bin_151_peg_2551

8. Murein L,D-carboxypeptidase (murein4p4p) (periplasm), EC 3.4.17.13
   H2O + Two linked disacharide tetrapeptide murein units (uncrosslinked, middle of chain) -> D-Alanine + Two linked disacharide tetrapeptide and tripeptide murein units (uncrosslinked, middle of chain)  (periplasm)
   Genes: bin_151_peg_2121

9. Murein L,D-carboxypeptidase (murein4p3p) (periplasm), EC 3.4.17.13
   H2O + Two linked disacharide tetrapeptide and tripeptide murein units (uncrosslinked, middle of chain) -> D-Alanine + Two linked disacharide tripeptide murein units (uncrosslinked, middle of chain)  (periplasm)
   Genes: bin_151_peg_2121

10. Murein L,D-carboxypeptidase (murein5p5p) (periplasm), EC 3.4.17.13
   H2O + Two linked disacharide pentapeptide murein units (uncrosslinked, middle of chain) -> D-Alanyl-D-alanine + Two linked disacharide pentapeptide and tripeptide murein units (uncrosslinked, middle of chain)  (periplasm)
   Genes: bin_151_peg_2121

11. Murein D,D-carboxypeptidase (murein5p3p) (periplasm), EC 3.4.16.4
   H2O + Two linked disacharide pentapeptide and tripeptide murein units (uncrosslinked, middle of chain) -> D-Alanine + Two linked disacharide tetrapeptide and tripeptide murein units (uncrosslinked, middle of chain)  (periplasm)
   Genes: bin_151_peg_2551

Genes: bin_151_peg_1777, bin_151_peg_2121, bin_151_peg_2551, bin_151_peg_1405, bin_151_peg_2435, bin_151_peg_968